dec_sp_cf (Porthmeus/MeMoMe): (15.1.2) L-aspartate degradation
Organism: an organism or community that the file does not name
5 reactions.

1. L-Aspartic acid:oxygen oxidoreductase (deaminating) (rxn00262), EC 1.4.3.16, 1.4.3.2
   L-Aspartate + O2 + H2O -> NH3 + Oxaloacetate + H2O2  (cytosol)

2. L-aspartate oxidase (rxn00338), EC 1.4.3.16
   L-Aspartate + O2 -> H+ + Iminoaspartate + H2O2  (cytosol)

3. glycerone phosphate:iminosuccinate alkyltransferase (cyclizing) (rxn02988), EC 2.5.1.72
   Iminoaspartate + Glycerone-phosphate -> Phosphate + Quinolinate + 2 H2O  (cytosol) Closed in the default model.

4. L-aspartate:NADP+ oxidoreductase (deaminating) (rxn05117), EC 1.4.1.21
   L-Aspartate + NADP -> NADPH + 2 H+ + Iminoaspartate  (cytosol)

5. L-Aspartate ammonia-lyase (rxn00347), EC 3.5.1.38, 4.3.1.1
   L-Aspartate -> NH3 + Fumarate  (cytosol) Closed in the default model.